Pathway: Nucleotide metabolism - Flavobacterium psychrophilum V4-24
KEGG pathway fpw01232
Organism: Flavobacterium psychrophilum V4-24 (Prokaryotes > Bacteria > Bacteroidota > Flavobacterium)
Projected from a reference pathway through KEGG orthologs, so not all of it need apply to this organism.
Only part of this genome's gene assignments is listed here.
Class: Pathway map

Deoxyribonucleotide biosynthesis, ADP/GDP/CDP/UDP => dATP/dGTP/dCTP/dUTP (module M00053, complete in this genome):
1. ADP => dADP. dADP + Thioredoxin disulfide + H2O <=> Thioredoxin + ADP (R02017, EC 1.17.4.1). Catalysed by ribonucleoside-diphosphate reductase alpha chain: IA04_02195; ribonucleoside-diphosphate reductase beta chain: IA04_02200.
2. dADP <=> dATP. ATP + dADP <=> ADP + dATP (R01137, EC 2.7.4.6). Catalysed by nucleoside-diphosphate kinase: IA04_06665.
3. New starting compound: GDP => dGDP. dGDP + Thioredoxin disulfide + H2O <=> GDP + Thioredoxin (R02019, EC 1.17.4.1). Catalysed by ribonucleoside-diphosphate reductase alpha chain: IA04_02195; ribonucleoside-diphosphate reductase beta chain: IA04_02200.
4. dGDP <=> dGTP. ATP + dGDP <=> ADP + dGTP (R01857, EC 2.7.4.6). Catalysed by nucleoside-diphosphate kinase: IA04_06665.
5. New starting compound: CDP => dCDP. dCDP + Thioredoxin disulfide + H2O <=> Thioredoxin + CDP (R02024, EC 1.17.4.1). Catalysed by ribonucleoside-diphosphate reductase alpha chain: IA04_02195; ribonucleoside-diphosphate reductase beta chain: IA04_02200.
6. dCDP <=> dCTP. ATP + dCDP <=> ADP + dCTP (R02326, EC 2.7.4.6). Catalysed by nucleoside-diphosphate kinase: IA04_06665.
7. New starting compound: UDP <=> dUDP. dUDP + Thioredoxin disulfide + H2O <=> Thioredoxin + UDP (R02018, EC 1.17.4.1). Catalysed by ribonucleoside-diphosphate reductase alpha chain: IA04_02195; ribonucleoside-diphosphate reductase beta chain: IA04_02200.
8. dUDP <=> dUTP. ATP + dUDP <=> ADP + dUTP (R02331, EC 2.7.4.6). Catalysed by nucleoside-diphosphate kinase: IA04_06665.

Guanine ribonucleotide biosynthesis, IMP => GDP,GTP (module M00050, complete in this genome):
1. IMP => Xanthosine 5'-phosphate. IMP + NAD+ + H2O <=> Xanthosine 5'-phosphate + NADH + H+ (R01130, EC 1.1.1.205). Catalysed by IMP dehydrogenase: IA04_08770.
2. Xanthosine 5'-phosphate => GMP. ATP + Xanthosine 5'-phosphate + Ammonia <=> AMP + Diphosphate + GMP (R01230, EC 6.3.5.2). Catalysed by GMP synthase (glutamine-hydrolysing): guaA (IA04_09190). Alternatively: ATP + Xanthosine 5'-phosphate + L-Glutamine + H2O <=> AMP + Diphosphate + GMP + L-Glutamate (R01231, EC 6.3.5.2). Catalysed by GMP synthase (glutamine-hydrolysing): guaA.
3. GMP <=> GDP. ATP + GMP <=> ADP + GDP (R00332, EC 2.7.4.8). Catalysed by guanylate kinase: IA04_01635.
4. GDP <=> GTP. ATP + GDP <=> ADP + GTP (R00330, EC 2.7.4.6). Catalysed by nucleoside-diphosphate kinase: IA04_06665.

Pyrimidine ribonucleotide biosynthesis, UMP => UDP/UTP,CDP/CTP (module M00052, complete in this genome):
1. UMP <=> UDP. ATP + UMP <=> ADP + UDP (R00158, EC 2.7.4.22). Catalysed by uridylate kinase: pyrH (IA04_02085).
2. UDP <=> UTP. ATP + UDP <=> ADP + UTP (R00156, EC 2.7.4.6). Catalysed by nucleoside-diphosphate kinase: IA04_06665.
3. UTP => CTP. ATP + UTP + Ammonia <=> ADP + Orthophosphate + CTP (R00571, EC 6.3.4.2). Catalysed by CTP synthase: IA04_09215. Alternatively: ATP + UTP + L-Glutamine + H2O <=> ADP + Orthophosphate + CTP + L-Glutamate (R00573, EC 6.3.4.2). Catalysed by CTP synthase: IA04_09215.
4. CTP <=> CDP. ATP + CDP <=> ADP + CTP (R00570, EC 2.7.4.6). Catalysed by nucleoside-diphosphate kinase: IA04_06665.

Adenine ribonucleotide biosynthesis, IMP => ADP,ATP (module M00049, complete in this genome):
1. IMP => N6-(1,2-Dicarboxyethyl)-AMP. GTP + IMP + L-Aspartate <=> GDP + Orthophosphate + N6-(1,2-Dicarboxyethyl)-AMP (R01135, EC 6.3.4.4). Catalysed by adenylosuccinate synthase: IA04_09230.
2. N6-(1,2-Dicarboxyethyl)-AMP => AMP. N6-(1,2-Dicarboxyethyl)-AMP <=> Fumarate + AMP (R01083, EC 4.3.2.2). Catalysed by adenylosuccinate lyase: IA04_08695.
3. AMP <=> ADP. ATP + AMP <=> 2 ADP (R00127, EC 2.7.4.3). Catalysed by adenylate kinase: IA04_06445.
4. ADP <=> ATP. ATP + NDP <=> ADP + Nucleoside triphosphate (R00331, EC 2.7.4.6). Catalysed by nucleoside-diphosphate kinase: IA04_06665.

Pyrimidine deoxyribonucleotide biosynthesis, UDP => dTTP (module M00938, partly present):
1. UDP <=> dUDP. Reaction R02018 (IA04_02195, IA04_02200), as in step 7 of module M00053.
2. dUDP <=> dUTP. Reaction R02331 (IA04_06665), as in step 8 of module M00053.
3. dUTP => dUMP. dUTP + H2O <=> dUMP + Diphosphate (R02100, EC 3.6.1.23). Catalysed by dUTP diphosphatase: IA04_12040.
4. dUMP => dTMP. dUMP + 5,10-Methylenetetrahydrofolate <=> Dihydrofolate + dTMP (R02101, EC 2.1.1.45). Catalysed by thymidylate synthase: IA04_01550.
5. dTMP => dTDP. Reaction R02094.
6. dTDP <=> dTTP. ATP + dTDP <=> ADP + dTTP (R02093, EC 2.7.4.6). Catalysed by nucleoside-diphosphate kinase: IA04_06665.

Guanine ribonucleotide degradation, GMP => Urate (module M00959, partly present):
1. GMP => Guanosine. GMP + H2O <=> Guanosine + Orthophosphate (R01227, EC 3.1.3.5). Catalysed by 5'-nucleotidase: IA04_08870; 5'/3'-nucleotidase: IA04_11440.
2. Guanosine <=> Guanine. Guanosine + Orthophosphate <=> Guanine + alpha-D-Ribose 1-phosphate (R02147, EC 2.4.2.1). Catalysed by purine-nucleoside phosphorylase: IA04_06985.
3. Guanine => Xanthine. Reaction R01676.
4. Xanthine => Urate. Reaction R02103 or R02107.

Further reactions:
IMP => Inosine. IMP + H2O <=> Inosine + Orthophosphate (R01126, EC 3.1.3.5). Catalysed by 5'-nucleotidase: IA04_08870; 5'/3'-nucleotidase: IA04_11440.
AMP => Adenosine. AMP + H2O <=> Adenosine + Orthophosphate (R00183, EC 3.1.3.5). Catalysed by 5'-nucleotidase: IA04_08870; 5'/3'-nucleotidase: IA04_11440.
Inosine <=> Hypoxanthine. Inosine + Orthophosphate <=> Hypoxanthine + alpha-D-Ribose 1-phosphate (R01863, EC 2.4.2.1). Catalysed by purine-nucleoside phosphorylase: IA04_06985.
Adenine => Hypoxanthine. Adenine + H2O <=> Hypoxanthine + Ammonia (R01244, EC 3.5.4.2). Catalysed by adenine deaminase: IA04_04925.
Hypoxanthine => IMP. IMP + Diphosphate <=> Hypoxanthine + 5-Phospho-alpha-D-ribose 1-diphosphate (R01132, EC 2.4.2.8). Catalysed by hypoxanthine phosphoribosyltransferase: IA04_06450.
dGTP => Deoxyguanosine. dGTP + H2O <=> Deoxyguanosine + Triphosphate (R01856, EC 3.1.5.1). Catalysed by dGTPase: IA04_01275.
dGMP => Deoxyguanosine. dGMP + H2O <=> Deoxyguanosine + Orthophosphate (R01968, EC 3.1.3.5). Catalysed by 5'-nucleotidase: IA04_08870; 5'/3'-nucleotidase: IA04_11440.
Deoxyguanosine <=> Guanine. Deoxyguanosine + Orthophosphate <=> Guanine + 2-Deoxy-D-ribose 1-phosphate (R01969, EC 2.4.2.1). Catalysed by purine-nucleoside phosphorylase: IA04_06985.
Guanine => GMP. GMP + Diphosphate <=> Guanine + 5-Phospho-alpha-D-ribose 1-diphosphate (R01229, EC 2.4.2.8). Catalysed by hypoxanthine phosphoribosyltransferase: IA04_06450.
dGMP <=> dGDP. ATP + dGMP <=> ADP + dGDP (R02090, EC 2.7.4.8). Catalysed by guanylate kinase: IA04_01635.
Uracil => UMP. UMP + Diphosphate <=> Uracil + 5-Phospho-alpha-D-ribose 1-diphosphate (R00966, EC 2.4.2.9). Catalysed by uracil phosphoribosyltransferase: IA04_12145; pyrimidine operon attenuation protein / uracil phosphoribosyltransferase: IA04_06835, IA04_08655.
UMP => Uridine. UMP + H2O <=> Uridine + Orthophosphate (R00963, EC 3.1.3.5). Catalysed by 5'-nucleotidase: IA04_08870; 5'/3'-nucleotidase: IA04_11440.
Uridine => UMP. ATP + Uridine <=> ADP + UMP (R00964, EC 2.7.1.48). Catalysed by uridine kinase: IA04_05220.
Uridine => UMP. GTP + Uridine <=> GDP + UMP (R00968, EC 2.7.1.48). Catalysed by uridine kinase: IA04_05220.
Uridine <=> Uracil. Uridine + Orthophosphate <=> Uracil + alpha-D-Ribose 1-phosphate (R01876, EC 2.4.2.3). Catalysed by uridine phosphorylase: IA04_04785.
CMP => Cytidine. CMP + H2O <=> Cytidine + Orthophosphate (R00511, EC 3.1.3.5). Catalysed by 5'-nucleotidase: IA04_08870; 5'/3'-nucleotidase: IA04_11440.
Cytidine => CMP. ATP + Cytidine <=> ADP + CMP (R00513, EC 2.7.1.48). Catalysed by uridine kinase: IA04_05220.
CMP <=> CDP. ATP + CMP <=> ADP + CDP (R00512, EC 2.7.4.25). Catalysed by CMP/dCMP kinase: IA04_08235.
Cytidine => CMP. GTP + Cytidine <=> GDP + CMP (R00517, EC 2.7.1.48). Catalysed by uridine kinase: IA04_05220.
Cytidine => Uridine. Cytidine + H2O <=> Uridine + Ammonia (R01878, EC 3.5.4.5). Catalysed by cytidine deaminase: IA04_06575.
dCMP => dUMP. dCMP + H2O <=> dUMP + Ammonia (R01663, EC 3.5.4.12). Catalysed by dCMP deaminase: IA04_02230.
dUMP => Deoxyuridine. dUMP + H2O <=> Deoxyuridine + Orthophosphate (R02102, EC 3.1.3.5). Catalysed by 5'-nucleotidase: IA04_08870; 5'/3'-nucleotidase: IA04_11440.
Deoxyuridine => dUMP. ATP + Deoxyuridine <=> ADP + dUMP (R02099, EC 2.7.1.21). Catalysed by thymidine kinase: IA04_04945.
dCMP => Deoxycytidine. dCMP + H2O <=> Deoxycytidine + Orthophosphate (R01664, EC 3.1.3.5). Catalysed by 5'-nucleotidase: IA04_08870; 5'/3'-nucleotidase: IA04_11440.
dCMP <=> dCDP. ATP + dCMP <=> ADP + dCDP (R01665, EC 2.7.4.25). Catalysed by CMP/dCMP kinase: IA04_08235.
Deoxycytidine => Deoxyuridine. Deoxycytidine + H2O <=> Deoxyuridine + Ammonia (R02485, EC 3.5.4.5). Catalysed by cytidine deaminase: IA04_06575.
dTMP => Thymidine. dTMP + H2O <=> Thymidine + Orthophosphate (R01569, EC 3.1.3.5). Catalysed by 5'-nucleotidase: IA04_08870; 5'/3'-nucleotidase: IA04_11440.
Thymidine => dTMP. ATP + Thymidine <=> ADP + dTMP (R01567, EC 2.7.1.21). Catalysed by thymidine kinase: IA04_04945.
Adenosine <=> Adenine. Adenosine + Orthophosphate <=> Adenine + alpha-D-Ribose 1-phosphate (R01561, EC 2.4.2.1). Catalysed by purine-nucleoside phosphorylase: IA04_06985.
Xanthine => Xanthosine 5'-phosphate. Xanthosine 5'-phosphate + Diphosphate <=> Xanthine + 5-Phospho-alpha-D-ribose 1-diphosphate (R02142, EC 2.4.2.8). Catalysed by hypoxanthine phosphoribosyltransferase: IA04_06450.
Xanthosine 5'-phosphate => Xanthosine. Xanthosine 5'-phosphate + H2O <=> Xanthosine + Orthophosphate (R02719, EC 3.1.3.5). Catalysed by 5'-nucleotidase: IA04_08870; 5'/3'-nucleotidase: IA04_11440.
Xanthosine <=> Xanthine. Xanthosine + Orthophosphate <=> Xanthine + alpha-D-Ribose 1-phosphate (R02297, EC 2.4.2.1). Catalysed by purine-nucleoside phosphorylase: IA04_06985.
XTP => Xanthosine 5'-phosphate. XTP + H2O <=> Xanthosine 5'-phosphate + Diphosphate (R02720, EC 3.6.1.66). Catalysed by XTP/dITP diphosphohydrolase: IA04_08765.
dIDP <=> dITP. ATP + dIDP <=> ADP + dITP (R03530, EC 2.7.4.6). Catalysed by nucleoside-diphosphate kinase: IA04_06665.
dITP => 2'-Deoxyinosine 5'-phosphate. dITP + H2O <=> 2'-Deoxyinosine 5'-phosphate + Diphosphate (R03531, EC 3.6.1.66). Catalysed by XTP/dITP diphosphohydrolase: IA04_08765.
2'-Deoxyinosine 5'-phosphate => Deoxyinosine. 2'-Deoxyinosine 5'-phosphate + H2O <=> Deoxyinosine + Orthophosphate (R12958, EC 3.1.3.5). Catalysed by 5'-nucleotidase: IA04_08870; 5'/3'-nucleotidase: IA04_11440.
Deoxyinosine <=> Hypoxanthine. Deoxyinosine + Orthophosphate <=> Hypoxanthine + 2-Deoxy-D-ribose 1-phosphate (R02748, EC 2.4.2.1). Catalysed by purine-nucleoside phosphorylase: IA04_06985.
IDP <=> ITP. ATP + IDP <=> ADP + ITP (R00722, EC 2.7.4.6). Catalysed by nucleoside-diphosphate kinase: IA04_06665.
dAMP <=> dADP. ATP + dAMP <=> ADP + dADP (R01547, EC 2.7.4.3). Catalysed by adenylate kinase: IA04_06445.
dAMP => Deoxyadenosine. dAMP + H2O <=> Deoxyadenosine + Orthophosphate (R02088, EC 3.1.3.5). Catalysed by 5'-nucleotidase: IA04_08870; 5'/3'-nucleotidase: IA04_11440.
Deoxyadenosine <=> Adenine. Deoxyadenosine + Orthophosphate <=> Adenine + 2-Deoxy-D-ribose 1-phosphate (R02557, EC 2.4.2.1). Catalysed by purine-nucleoside phosphorylase: IA04_06985.

Modules complete in this genome:
Adenine ribonucleotide biosynthesis, IMP => ADP,ATP (M00049)
Guanine ribonucleotide biosynthesis, IMP => GDP,GTP (M00050)
Pyrimidine ribonucleotide biosynthesis, UMP => UDP/UTP,CDP/CTP (M00052)
Deoxyribonucleotide biosynthesis, ADP/GDP/CDP/UDP => dATP/dGTP/dCTP/dUTP (M00053)
